Unassigned in Escherichia coli str. K-12 substr. MG1655
Subsystem of ijo1366_reduced (dmccloskey/SBaaS), a genome-scale metabolic model of Escherichia coli str. K-12 substr. MG1655. It holds 3 reactions and 5 genes.

1. ATP maintenance requirement (ATPM), EC 3.6.1.15, 3.6.1.3, 3.6.1.5
   ATP + H2O => ADP + H+ + Phosphate  (cytoplasm)

2. Carbamate kinase (CBMKr), EC 2.7.2.2
   ATP + Ammonium + CO2 => ADP + Carbamoyl phosphate + 2 H+  (cytoplasm)
   Genes: ybcF [b0521] or yahI [b0323] or yqeA [b2874]

3. HCO3 equilibration reaction (HCO3E), EC 4.2.1.1
   CO2 + H2O => Bicarbonate + H+  (cytoplasm)
   Genes: can [b0126] or cynT [b0339]

Genes: ybcF, yahI, yqeA, can, cynT